1114 (emmaatlls/git_repository_emma): Fatty acid activation
Organism: an organism or community that the file does not name
4 reactions and 1 gene.
The model file names no subsystems; reactions are grouped by the subsystem or pathway that their identifiers have in BiGG, VMH, KEGG or MetaCyc, so a group may be only a fragment of its pathway.

reaction | equation | compartment | EC | gene rule | PMID
FACOAL160: Fatty acid  CoA ligase  hexadecanoate | ATP + CoA + Hexadecanoate (n-C16:0) -> AMP + Palmitoyl-CoA (n-C16:0CoA) + Diphosphate | cytosol | 6.2.1.3 | OCMEHE_00318 | -
FACOAL161: Fatty acid  CoA ligase  hexadecenoate | ATP + CoA + Hexadecenoate (n-C16:1) -> AMP + Hexadecenoyl-CoA (n-C16:1CoA) + Diphosphate | cytosol | - | OCMEHE_00318 | -
FACOAL181: Fatty acid  CoA ligase  octadecenoate | ATP + CoA + Octadecenoate (n-C18:1) -> AMP + Octadecenoyl-CoA (n-C18:1CoA) + Diphosphate | cytosol | - | OCMEHE_00318 | -
FACOAL80: Fatty-acid--CoA ligase (octanoate) | ATP + CoA + Octanoate (n-C8:0) -> AMP + Octanoyl-CoA (n-C8:0CoA) + Diphosphate | cytosol | 6.2.1.3 | - | -